Path2Models BMID000000140583: Reactions with no subsystem (part 4 of 6)
Organism: Burkholderia mallei (strain SAVP1)
885 reactions and 676 genes.

422. MNXR21397_i, EC 6.3.1.-
   H(+) + diphosphate(3-) + N-acetylmuramoyl-L-alanyl-D-isoglutaminyl-N-(β-D-asparaginyl)-L-lysyl-D-alanyl-D-alanine-diphosphoundecaprenyl-N-acetylglucosamine + AMP ⇌ N-acetylmuramoyl-L-alanyl-D-isoglutaminyl-N-(β-D-asparatyl)-L-lysyl-D-alanyl-D-alanine-diphosphoundecaprenyl-N-acetylglucosamine + NH4(+) + ATP  (intracellular)
   Genes: MetaCyc_GHFL_1650_MONOMER or MetaCyc_GHFL_2711_MONOMER

423. MNXR62931_i, EC 1.4.3.19
   H(+) + 2-iminoacetate + H2O ⇌ NH4(+) + glyoxylate  (intracellular)

424. N-ethylglycine:oxygen oxidoreductase (deaminating), EC 1.4.3.19
   H2O + N-ethylglycine zwitterion + dioxygen ⇌ hydrogen peroxide + glyoxylate + ethylamine  (intracellular)
   Genes: MetaCyc_GHFL_3223_MONOMER

425. sarcosine:oxygen oxidoreductase (deaminating), EC 1.4.3.19
   H2O + sarcosine + dioxygen ⇌ hydrogen peroxide + methylammonium + glyoxylate  (intracellular)
   Genes: MetaCyc_GHFL_4020_MONOMER or MetaCyc_GHFL_3223_MONOMER

426. MNXR3074_i, EC 4.1.3.1
   D-threo-isocitrate(3-) ⇌ succinate(2-) + glyoxylate  (intracellular)
   Genes: MetaCyc_GHFL_2088_MONOMER

427. nitrilotriacetate,FMNH2:oxygen oxidoreductase (glyoxylate-forming), EC 1.14.14.10
   H2O + ammoniodiacetate + flavin mononucleotide + glyoxylate ⇌ FMNH2 + dioxygen + nitrilotriacetate  (intracellular)
   Genes: MetaCyc_GHFL_5214_MONOMER

428. MNXR55404_i, EC 1.14.14.5
   H(+) + H2O + glycolaldehyde + flavin mononucleotide + HSO(3)(-) ⇌ 2-hydroxyethane-1-sulfonate + FMNH2 + dioxygen  (intracellular)
   Genes: MetaCyc_GHFL_1726_MONOMER

429. MNXR55407_i, EC 1.14.14.5
   H(+) + butanal + H2O + flavin mononucleotide + HSO(3)(-) ⇌ FMNH2 + dioxygen + butane-1-sulfonate  (intracellular)
   Genes: MetaCyc_GHFL_1726_MONOMER

430. MNXR37809_i, EC 1.13.11.11, 1.13.11.52
   2 H(+) + dioxygen + L-tryptophan zwitterion ⇌ N-formylkynurenine  (intracellular)
   Genes: MetaCyc_GHFL_651_MONOMER

431. MNXR37029_i, EC 3.5.1.9
   H2O + N-formylkynurenine ⇌ 3 H(+) + L-kynurenine zwitterion + formate  (intracellular)
   Genes: MetaCyc_GHFL_653_MONOMER

432. GTP 7,8-8,9-dihydrolase, EC 3.5.4.16
   H2O + GTP ⇌ H(+) + formate + 7,8-dihydroneopterin 3'-triphosphate(4-)  (intracellular)
   Genes: MetaCyc_GHFL_5044_MONOMER or MetaCyc_GHFL_3622_MONOMER or MetaCyc_GHFL_4157_MONOMER or MetaCyc_GHFL_4728_MONOMER

433. glycinamide ribonucleotide transformylase, EC 2.1.2.-
   H(+) + N(2)-formyl-N(1)-(5-phospho-D-ribosyl)glycinamide(2-) + ADP + phosphate ⇌ ATP + formate + N(1)-(5-phospho-D-ribosyl)glycinamide(1-)  (intracellular)
   Genes: MetaCyc_GHFL_1036_MONOMER

434. Formyl-L-methionyl peptide amidohydrolase, EC 3.5.1.88
   H2O + formyl-L-methionyl peptide ⇌ H(+) + formate + methionyl peptide  (intracellular)
   Genes: MetaCyc_GHFL_2061_MONOMER or MetaCyc_GHFL_2805_MONOMER

435. MNXR37985_i
   H2O + 4-deoxy-4-formamido-α-L-arabinopyranosyl ditrans,octacis-undecaprenyl phosphate ⇌ 4-amino-4-deoxy-alpha-L-arabinopyranosyl ditrans,octacis-undecaprenyl phosphate + formate  (intracellular)

436. MNXR63857_i, EC 2.4.2.43
   2 4-amino-4-deoxy-alpha-L-arabinopyranosyl ditrans,octacis-undecaprenyl phosphate + Kdo2-lipid A(6-) ⇌ (beta-L-Ara4N)2-(KDO)2-lipid A(2-) + 2 ditrans,octacis-undecaprenyl phosphate  (intracellular)
   Genes: MetaCyc_GHFL_1879_MONOMER

437. MNXR37391_i, EC 2.7.8.13
   ditrans,octacis-undecaprenyl phosphate + UDP-N-acetylmuramoyl-L-alanyl-γ-D-glutamyl-L-lysyl-D-alanine ⇌ N-acetylmuramoyl-L-alanyl-γ-D-glutamyl-L-lysyl- D-alanyl-diphosphoundecaprenol + UMP(2-)  (intracellular)
   Genes: MetaCyc_GHFL_476_MONOMER

438. MNXR62354_i, EC 2.4.1.227
   H(+) + N-acetylmuramoyl-L-alanyl-D-glutamyl-L-lysyl-D-alanine-diphosphoundecaprenyl-N-acetylglucosamine + UDP ⇌ N-acetylmuramoyl-L-alanyl-γ-D-glutamyl-L-lysyl- D-alanyl-diphosphoundecaprenol + UDP-N-acetyl-alpha-D-glucosamine(2-)  (intracellular)
   Genes: MetaCyc_GHFL_473_MONOMER

439. MNXR62270_i, EC 2.4.1.227
   H(+) + N-acetylglucosamine--N-acetylmuramyl-(pentapeptide) pyrophosphoryl-decaprenol + UDP ⇌ N-acetylmuramoyl-pentapeptide-diphospho-decaprenol + UDP-N-acetyl-alpha-D-glucosamine(2-)  (intracellular)
   Genes: MetaCyc_GHFL_473_MONOMER

440. MNXR62269_i, EC 2.7.8.-
   UDP-N-acetylmuramoyl-L-alanyl-D-glutamyl-6-carboxy-L-lysyl-D-alanyl-D-alanine + trans,octacis-decaprenyl phosphate ⇌ N-acetylmuramoyl-pentapeptide-diphospho-decaprenol + UMP(2-)  (intracellular)
   Genes: MetaCyc_GHFL_476_MONOMER

441. MNXR36198_i, EC 2.7.8.13
   UDP-N-acetylmuramoyl-L-alanyl-gamma-D-glutamyl-L-lysyl-D-alanyl-D-alanine(3-) + ditrans,octacis-undecaprenyl phosphate ⇌ undecaprenyldiphosphonato-N-acetylmuramoyl-L-alanyl-D-gamma-glutamyl-L-lysyl-D-alanyl-D-alanine + UMP(2-)  (intracellular)
   Genes: MetaCyc_GHFL_476_MONOMER

442. MNXR63867_i, EC 2.7.8.30
   UDP + 4-deoxy-4-formamido-α-L-arabinopyranosyl ditrans,octacis-undecaprenyl phosphate ⇌ UDP-4-deoxy-4-formamido-beta-L-arabinose + ditrans,octacis-undecaprenyl phosphate  (intracellular)
   Genes: MetaCyc_GHFL_1882_MONOMER

443. MNXR63351_i
   2 H(+) + H2O + dioxygen + 4-Imidazolone-5-propanoate ⇌ NH4(+) + formate + 4-oxoglutaramate  (intracellular)

444. MNXR22864_i
   H2O + formyl-isoglutamine ⇌ formate + L-isoglutamine  (intracellular)

445. MNXR20824_i, EC 3.5.4.n2
   H2O + GTP ⇌ H(+) + diphosphate(3-) + 7,8-dihydro-D-neopterin 2',3'-cyclic phosphate(1-) + formate  (intracellular)
   Genes: MetaCyc_GHFL_5044_MONOMER

446. RXN66-483
   a 2-methyl branched 2,3,4-saturated fatty acid: + CoA + ATP ⇌ a 2-methyl branched 2,3,4-saturated fatty acyl-CoA: + diphosphate(3-) + AMP  (intracellular)

447. MNXR2015_i, EC 6.2.1.3
   diphosphate(3-) + AMP + linoleoyl-CoA(4-) ⇌ CoA + linoleate + ATP  (intracellular)
   Genes: MetaCyc_GHFL_1765_MONOMER or MetaCyc_GHFL_3342_MONOMER

448. MNXR64141_i, EC 6.2.1.-
   diphosphate(3-) + AMP + a 3-methyl-branched 2,3,4-saturated fatty acyl-CoA ⇌ CoA + ATP + a 3-methyl-branched 2,3,4-saturated fatty acid  (intracellular)

449. MNXR55353_i, EC 6.2.1.3
   diphosphate(3-) + (Z)-15-tetracosenoyl-CoA + AMP ⇌ CoA + ATP + nervonate  (intracellular)
   Genes: MetaCyc_GHFL_1765_MONOMER or MetaCyc_GHFL_3342_MONOMER

450. MNXR2041_i, EC 6.2.1.2, 6.2.1.3
   diphosphate(3-) + AMP + octanoyl-CoA(4-) ⇌ CoA + ATP + octanoate  (intracellular)

451. RXN66-480
   phytenate: C20H37O2 + ATP + CoA ⇌ phytenoyl-CoA: C41H68N7O17P3S + AMP + diphosphate(3-)  (intracellular)
   Genes: MetaCyc_GHFL_1765_MONOMER or MetaCyc_GHFL_3342_MONOMER

452. RXN66-484
   pristanate + CoA + ATP ⇌ pristanoyl-CoA + diphosphate(3-) + AMP  (intracellular)

453. MNXR22341_i, EC 6.2.1.3
   diphosphate(3-) + AMP + 3-[(3aS,4S,7aS)-7a-methyl-1,5-dioxo-octahydro-1H-inden-4-yl]propanoyl-CoA ⇌ CoA + ATP + 9,17-dioxo-1,2,3,4,10,19-hexanorandrostan-5-oate  (intracellular)
   Genes: MetaCyc_GHFL_1765_MONOMER or MetaCyc_GHFL_3342_MONOMER

454. MNXR63935_i, EC 2.5.1.75
   Dimethylallyl diphosphate + polynucleotide ⇌ diphosphate(3-) + a tRNA containing N6-dimethylallyladenosine  (intracellular)
   Genes: MetaCyc_GHFL_514_MONOMER

455. MNXR62670_i, EC 6.2.1.3
   2 H(+) + 3-oxocholest-4-en-26-oate + CoA + ATP ⇌ diphosphate(3-) + AMP + 3-oxocholest-4-en-26-oyl-CoA  (intracellular)
   Genes: MetaCyc_GHFL_1765_MONOMER or MetaCyc_GHFL_3342_MONOMER

456. MNXR62071_i, EC 2.7.7.19
   ATP + messenger RNA ⇌ diphosphate(3-) + messenger RNA  (intracellular)
   Genes: MetaCyc_GHFL_508_MONOMER

457. diphosphate phosphohydrolase, EC 3.6.1.1
   H(+) + 2 phosphate ⇌ diphosphate(3-) + H2O  (intracellular)
   Genes: MetaCyc_GHFL_2277_MONOMER

458. MNXR20434_i, EC 2.7.7.42
   ATP + a glutamine synthase ⇌ diphosphate(3-) + adenylyl-glutamine synthase  (intracellular)
   Genes: MetaCyc_GHFL_492_MONOMER

459. MNXR23630_i, EC 2.7.7.66
   diphosphate(3-) + a malonate decarboxylase holo-[acyl-carrier-protein] ⇌ a malonate decarboxylase apo-[acyl-carrier protein] + 2'-(5''-triphosphoribosyl)-3'-dephospho-CoA  (intracellular)
   Genes: MetaCyc_GHFL_1261_MONOMER

460. MNXR64146_i, EC 6.2.1.-
   diphosphate(3-) + AMP + a (R)-2-hydroxy straight chain 2,3,4-saturated fatty acyl CoA ⇌ CoA + ATP + a (R)-2-hydroxy straight chain 2,3,4-saturated fatty acid  (intracellular)

461. MNXR14612_i, EC 2.7.7.48, 2.7.7.6
   diphosphate(3-) + RNA ⇌ RNA + ribonucleoside triphosphate  (intracellular)
   Genes: MetaCyc_GHFL_77_MONOMER or MetaCyc_GHFL_817_MONOMER or MetaCyc_GHFL_1113_MONOMER or MetaCyc_GHFL_3142_MONOMER or MetaCyc_GHFL_3176_MONOMER or MetaCyc_GHFL_3177_MONOMER

462. MNXR61663_i, EC 3.1.27.3, 3.1.27.4
   RNA + H2O ⇌ a 3' phosphooligonucleotide + a 3'-phosphomononucleotide  (intracellular)
   Genes: MetaCyc_GHFL_396_MONOMER

463. MNXR61660_i, EC 3.1.27.1, 3.1.27.5
   RNA + H2O ⇌ a 3' phosphooligonucleotide + nucleoside 3'-phosphate  (intracellular)
   Genes: MetaCyc_GHFL_1069_MONOMER or MetaCyc_GHFL_416_MONOMER

464. Nucleoside-2',3'-cyclic-phosphate 3'-nucleotidohydrolase, EC 3.1.4.16
   H2O + a nucleoside 2',3'-cyclic phosphate ⇌ H(+) + nucleoside 3'-phosphate  (intracellular)
   Genes: MetaCyc_GHFL_234_MONOMER

465. MNXR17217_i, EC 2.7.7.56, 2.7.7.8
   RNA + ribonucleoside diphosphate ⇌ RNA + phosphate  (intracellular)
   Genes: MetaCyc_GHFL_1126_MONOMER or MetaCyc_GHFL_814_MONOMER

466. 2'-Deoxyribonucleoside triphosphate:oxydized-thioredoxin 2'-oxidoreductase, EC 1.17.4.2
   thioredoxin + ribonucleoside triphosphate ⇌ thioredoxin disulfide + H2O + 2'-deoxyribonucleoside triphosphate  (intracellular)
   Genes: MetaCyc_GHFL_2383_MONOMER

467. Deoxynucleoside triphosphate:DNA deoxynucleotidyltransferase, EC 2.7.7.31, 2.7.7.49, 2.7.7.7
   2'-deoxyribonucleoside triphosphate + DNA ⇌ diphosphate(3-) + DNA  (intracellular)
   Genes: MetaCyc_GHFL_2338_MONOMER or MetaCyc_GHFL_115_MONOMER or MetaCyc_GHFL_369_MONOMER or MetaCyc_GHFL_1043_MONOMER or MetaCyc_GHFL_1273_MONOMER or MetaCyc_GHFL_1852_MONOMER or MetaCyc_GHFL_1916_MONOMER or MetaCyc_GHFL_2236_MONOMER or MetaCyc_GHFL_2848_MONOMER or MetaCyc_GHFL_5031_MONOMER

468. MNXR61646_i, EC 3.1.21.4, 3.1.21.5
   H2O + DNA ⇌ a double stranded DNA with 5'-terminal phosphate  (intracellular)
   Genes: MetaCyc_GHFL_3280_MONOMER

469. MNXR61655_i, EC 3.1.26.4
   H2O + a RNA-DNA hybrid ⇌ DNA + a nucleoside monophosphate  (intracellular)
   Genes: MetaCyc_GHFL_1274_MONOMER or MetaCyc_GHFL_2041_MONOMER

470. RXN0-7023
   RNase R degradation substrate RNA: + H2O ⇌ a nucleoside monophosphate + a diribonucleotide:  (intracellular)
   Genes: MetaCyc_GHFL_1748_MONOMER

471. MNXR62054_i, EC 3.6.1.9
   H2O + a dinucleotide (nucleic acid) ⇌ 2 H(+) + 2 a nucleoside monophosphate  (intracellular)
   Genes: MetaCyc_GHFL_4379_MONOMER

472. MNXR38001_i, EC 3.1.13.5
   a tRNA precursor with a 5' extension and a short 3' extension ⇌ a tRNA precursor with a 5' extension + a nucleoside monophosphate  (intracellular)

473. MNXR37944_i, EC 3.1.13.1
   a tRNA precursor with a 5' extension and a long 3' trailer ⇌ a tRNA precursor with a 5' extension + a nucleoside monophosphate  (intracellular)
   Genes: MetaCyc_GHFL_1748_MONOMER

474. MNXR24308_i, EC 3.1.26.5
   a tRNA precursor with a 5' extension ⇌ a single-stranded RNA + an uncharged tRNA  (intracellular)
   Genes: MetaCyc_GHFL_1069_MONOMER or MetaCyc_GHFL_2845_MONOMER

475. MNXR19665_i, EC 3.1.26.5
   a tRNA precursor with a 5' extension and a short 3' extension ⇌ a single-stranded RNA + a tRNA precursor with a short 3' extension  (intracellular)
   Genes: MetaCyc_GHFL_1069_MONOMER or MetaCyc_GHFL_2845_MONOMER

476. MNXR24321_i, EC 3.1.26.12
   RNase E mRNA processing substrate ⇌ RNase E processing product mRNA + a single-stranded RNA  (intracellular)
   Genes: MetaCyc_GHFL_1069_MONOMER or MetaCyc_GHFL_2491_MONOMER

477. MNXR19661_i, EC 3.1.26.12
   RNase E degradation substrate mRNA ⇌ a single-stranded RNA  (intracellular)
   Genes: MetaCyc_GHFL_1069_MONOMER or MetaCyc_GHFL_2491_MONOMER

478. MNXR24322_i, EC 3.1.26.12
   5S rRNA + 2 a single-stranded RNA ⇌ 9S rRNA  (intracellular)
   Genes: MetaCyc_GHFL_1069_MONOMER or MetaCyc_GHFL_2491_MONOMER

479. MNXR24323_i, EC 3.1.26.12
   RNase G degradation substrate mRNA ⇌ 2 a single-stranded RNA  (intracellular)
   Genes: MetaCyc_GHFL_1069_MONOMER or MetaCyc_GHFL_2491_MONOMER

480. MNXR19663_i, EC 3.1.26.3
   RNase III mRNA processing substrate ⇌ RNase III processing product mRNA + 2 a single-stranded RNA  (intracellular)
   Genes: MetaCyc_GHFL_1069_MONOMER or MetaCyc_GHFL_2466_MONOMER

481. MNXR38002_i, EC 3.1.13.5
   a tRNA precursor with a short 3' extension ⇌ an uncharged tRNA + a nucleoside monophosphate  (intracellular)

482. MNXR38000_i, EC 2.7.7.56
   ribonucleoside diphosphate + an uncharged tRNA ⇌ a tRNA precursor with a short 3' extension + phosphate  (intracellular)
   Genes: MetaCyc_GHFL_814_MONOMER

483. MNXR37998_i, EC 3.1.13.1
   a tRNA precursor with a 5' extension and a long 3' trailer ⇌ a tRNA precursor with a 5' extension and a short 3' extension + a nucleoside monophosphate  (intracellular)
   Genes: MetaCyc_GHFL_1069_MONOMER

484. MNXR24313_i, EC 3.1.26.12
   a polycistronic tRNA precursor ⇌ a tRNA precursor with a 5' extension and a short 3' extension + a polycistronic tRNA precursor  (intracellular)
   Genes: MetaCyc_GHFL_1069_MONOMER or MetaCyc_GHFL_2491_MONOMER

485. MNXR37999_i, EC 2.7.7.56
   ribonucleoside diphosphate + a tRNA precursor with a 5' extension ⇌ a tRNA precursor with a 5' extension and a short 3' extension + phosphate  (intracellular)
   Genes: MetaCyc_GHFL_814_MONOMER

486. MNXR24306_i, EC 3.1.26.12
   a polycistronic tRNA precursor ⇌ a polycistronic tRNA precursor + a tRNA precursor with a 5' extension and a long 3' trailer  (intracellular)
   Genes: MetaCyc_GHFL_1069_MONOMER or MetaCyc_GHFL_2491_MONOMER

487. MNXR36848_i, EC 3.1.13.1
   a nucleoside monophosphate ⇌ RNase II degradation substrate mRNA  (intracellular)
   Genes: MetaCyc_GHFL_416_MONOMER or MetaCyc_GHFL_1069_MONOMER

488. MNXR36846_i, EC 3.1.11.2
   DNA ⇌ DNA + a nucleoside monophosphate  (intracellular)
   Genes: MetaCyc_GHFL_2247_MONOMER or MetaCyc_GHFL_2779_MONOMER

489. MNXR61639_i, EC 3.1.13.3
   H2O + oligonucleotide ⇌ a nucleoside monophosphate  (intracellular)
   Genes: MetaCyc_GHFL_2535_MONOMER

490. MNXR61637_i, EC 3.1.11.6
   H2O + single-stranded DNA ⇌ a single-stranded oligodeoxyribonucleotide + a nucleoside monophosphate  (intracellular)
   Genes: MetaCyc_GHFL_568_MONOMER or MetaCyc_GHFL_5041_MONOMER

491. MNXR61738_i, EC 3.2.2.21
   DNA + an alkylated nucleobase ⇌ an alkylated DNA + H2O  (intracellular)
   Genes: MetaCyc_GHFL_2158_MONOMER or MetaCyc_GHFL_2834_MONOMER

492. MNXR36914_i, EC 3.2.2.23
   DNA + 2,6-diamino-5-formamido-4-hydroxypyrimidine ⇌ a DNA containing ring-opened 7-methylguanine + H2O  (intracellular)
   Genes: MetaCyc_GHFL_84_MONOMER

493. GTP:GTP guanylyltransferase, EC 2.7.7.65
   2 diphosphate(3-) + c-di-GMP(2-) ⇌ 2 GTP  (intracellular)
   Genes: MetaCyc_GHFL_4664_MONOMER or MetaCyc_GHFL_4788_MONOMER or MetaCyc_GHFL_1223_MONOMER or MetaCyc_GHFL_3392_MONOMER

494. MNXR24870_i, EC 2.7.7.59
   diphosphate(3-) + a uridylylated PII protein ⇌ a PII protein + UTP (3-)  (intracellular)
   Genes: MetaCyc_GHFL_2059_MONOMER

495. MNXR63932_i, EC 2.7.7.41
   H(+) + a 1,2-diacylglycerol-3-phosphate + CTP(3-) ⇌ diphosphate(3-) + a CDP-2,3,4-saturated-diacylglycerol  (intracellular)
   Genes: MetaCyc_GHFL_2051_MONOMER

496. MNXR20784_i, EC 6.3.4.5
   H(+) + canavaninosuccinate + diphosphate(3-) + AMP ⇌ O-ureidohomoserine + ATP + L-aspartate(1-)  (intracellular)
   Genes: MetaCyc_GHFL_3031_MONOMER

497. L-aspartate:NADP+ oxidoreductase (deaminating), EC 1.4.1.21
   H2O + L-aspartate(1-) + NADP(+) ⇌ H(+) + NH4(+) + oxaloacetate + NADPH  (intracellular)
   Genes: MetaCyc_GHFL_3844_MONOMER

498. MNXR61471_i, EC 1.7.2.2
   7 H(+) + nitrite + 6 a reduced c-type cytochrome ⇌ NH4(+) + 2 H2O + 6 ferricytochrome c  (intracellular)
   Genes: MetaCyc_GHFL_4125_MONOMER or MetaCyc_GHFL_1242_MONOMER

499. MNXR61915_i, EC 1.11.1.5
   2 H2O + 2 ferricytochrome c ⇌ 2 a reduced c-type cytochrome + hydrogen peroxide  (intracellular)
   Genes: MetaCyc_GHFL_3967_MONOMER

500. MNXR61914_i, EC 1.9.3.1
   2 H2O + 4 ferricytochrome c ⇌ 4 a reduced c-type cytochrome + dioxygen  (intracellular)
   Genes: MetaCyc_GHFL_1900_MONOMER or MetaCyc_GHFL_166_MONOMER or MetaCyc_GHFL_170_MONOMER or MetaCyc_GHFL_171_MONOMER

501. MNXR63083_i, EC 1.7.2.-
   3 H(+) + a reduced c-type cytochrome + nitric oxide ⇌ ferricytochrome c + hydroxylamine  (intracellular)

502. MNXR62554_i, EC 1.7.2.4
   H2O + 2 ferricytochrome c + dinitrogen ⇌ 2 H(+) + 2 a reduced c-type cytochrome + dinitrogen oxide  (intracellular)

503. MNXR61976_i, EC 1.7.2.-
   H2O + 2 ferricytochrome c + hydroxylamine ⇌ 5 H(+) + nitrite + 2 a reduced c-type cytochrome  (intracellular)

504. MNXR61999_i, EC 1.1.2.3
   (S)-lactate + 2 ferricytochrome c ⇌ 2 a reduced c-type cytochrome + pyruvate  (intracellular)
   Genes: MetaCyc_GHFL_5094_MONOMER

505. MNXR62050_i, EC 1.7.2.5
   H2O + 2 ferricytochrome c + dinitrogen oxide ⇌ 2 H(+) + 2 a reduced c-type cytochrome + 2 nitric oxide  (intracellular)
   Genes: MetaCyc_GHFL_4078_MONOMER or MetaCyc_GHFL_2379_MONOMER

506. MNXR22275_i, EC 1.7.9.-
   H2O + 2 an oxidized pseudoazurin + dinitrogen oxide ⇌ 2 H(+) + a reduced pseudoazurin + 2 nitric oxide  (intracellular)
   Genes: MetaCyc_GHFL_4078_MONOMER or MetaCyc_GHFL_2379_MONOMER

507. MNXR62553_i, EC 1.7.5.2
   H2O + dinitrogen oxide + a menaquinone ⇌ 2 nitric oxide + a menaquinol  (intracellular)
   Genes: MetaCyc_GHFL_4078_MONOMER or MetaCyc_GHFL_2379_MONOMER

508. MNXR52452_i, EC 1.1.5.4
   a menaquinol + oxaloacetate ⇌ a menaquinone + (S)-malate  (intracellular)

509. MNXR52426_i, EC 1.7.5.1
   2 H(+) + nitrite + H2O + a menaquinone ⇌ 2 H(+) + nitrate + a menaquinol  (intracellular)
   Genes: MetaCyc_GHFL_3612_MONOMER

510. MNXR63934_i, EC 1.3.5.3
   protoporphyrinogen(2-) + 3 a menaquinone ⇌ 3 a menaquinol + Protoporphyrin  (intracellular)

511. MNXR52112_i, EC 1.3.5.4
   succinate(2-) + a menaquinone ⇌ a menaquinol + fumarate(2-)  (intracellular)
   Genes: MetaCyc_GHFL_5154_MONOMER

512. MNXR22505_i, EC 4.3.2.1
   L-canavanine + fumarate(2-) ⇌ canavaninosuccinate  (intracellular)
   Genes: MetaCyc_GHFL_2122_MONOMER or MetaCyc_GHFL_2295_MONOMER

513. MNXR62049_i, EC 1.9.6.1
   nitrite + ferricytochrome ⇌ nitrate + ferrocytochrome  (intracellular)
   Genes: MetaCyc_GHFL_3612_MONOMER

514. R09996
   dioxygen + dinitrogen ⇌ 2 nitric oxide  (intracellular)

515. 2-Acetolactate pyruvate-lyase (carboxylating), EC 2.2.1.6
   pyruvate + 2-Hydroxyethyl-ThPP ⇌ H(+) + 2-acetyllactate + Thiamine diphosphate  (intracellular)
   Genes: BMASAVP1_1390 or BMASAVP1_A1113 or BMASAVP1_A1114 or BMASAVP1_A3316

516. MNXR57101_i, EC 2.7.6.2
   H(+) + AMP + Thiamine diphosphate ⇌ ATP + thiamine(1+)  (intracellular)

517. MNXR5047_i, EC 3.1.3.2
   H2O + thiamine(1+) monophosphate(2-) ⇌ thiamine(1+) + phosphate  (intracellular)
   Genes: MetaCyc_GHFL_1412_MONOMER or MetaCyc_GHFL_1848_MONOMER

518. Phosphoenolpyruvate:glycerone phosphotransferase, EC 2.7.1.121
   pyruvate + glycerone phosphate ⇌ glycerone + phosphoenolpyruvate  (intracellular)
   Genes: MetaCyc_GHFL_4337_MONOMER or MetaCyc_GHFL_4338_MONOMER

519. MNXR61613_i, EC 2.7.3.9
   pyruvate + 3'-phospho-L-histidine ⇌ a [protein]-L-histidine + phosphoenolpyruvate  (intracellular)
   Genes: MetaCyc_GHFL_142_MONOMER or MetaCyc_GHFL_186_MONOMER

520. MNXR62005_i, EC 2.7.1.69
   3'-phospho-L-histidine + alpha-lactose ⇌ lactose 6-phosphate + a [protein]-L-histidine  (intracellular)
   Genes: MetaCyc_GHFL_143_MONOMER or MetaCyc_GHFL_188_MONOMER

521. MNXR61950_i, EC 2.7.1.69
   H2O + a [protein]-L-histidine + D-fructofuranose 1-phosphate(2-) ⇌ keto-D-fructose + 3'-phospho-L-histidine  (intracellular)
   Genes: MetaCyc_GHFL_143_MONOMER or MetaCyc_GHFL_188_MONOMER

522. MNXR37417_i, EC 2.7.1.4
   H(+) + ADP + beta-D-fructofuranose 6-phosphate(2-) ⇌ keto-D-fructose + ATP  (intracellular)
   Genes: MetaCyc_GHFL_3059_MONOMER

523. MNXR61610_i, EC 2.7.1.69
   sucrose + 3'-phospho-L-histidine ⇌ a [protein]-L-histidine + sugar phosphate  (intracellular)
   Genes: MetaCyc_GHFL_143_MONOMER or MetaCyc_GHFL_188_MONOMER

524. MNXR19579_i, EC 2.7.13.3
   H(+) + a protein N-phospho-L-histidine + ADP ⇌ ATP + a [protein]-L-histidine  (intracellular)
   Genes: MetaCyc_GHFL_3728_MONOMER or MetaCyc_GHFL_1088_MONOMER

525. MNXR62608_i, EC 4.1.1.32
   CO(2) + phosphoenolpyruvate + IDP ⇌ ITP(3-) + oxaloacetate  (intracellular)
   Genes: MetaCyc_GHFL_1251_MONOMER

526. MNXR22557_i
   pyruvate + hydroxylamine ⇌ H2O + pyruvate oxime  (intracellular)

527. MNXR49244_i, EC 1.1.5.-
   pyruvate + an electron-transfer-related quinol ⇌ an electron-transfer-related quinone + (R)-lactate  (intracellular)

528. MNXR21245_i
   H2O + N5-hydroxy-L-ornithine ⇌ H(+) + L-ornithinium(1+) + dioxygen  (intracellular)
   Genes: MetaCyc_GHFL_1624_MONOMER

529. MNXR63343_i, EC 2.3.1.109
   H(+) + N(2)-succinyl-L-ornithinate(1-) + CoA ⇌ L-ornithinium(1+) + succinyl-CoA  (intracellular)
   Genes: MetaCyc_GHFL_2423_MONOMER or MetaCyc_GHFL_2424_MONOMER

530. MNXR64155_i, EC 2.8.3.5
   acetoacetate + succinyl-CoA ⇌ succinate(2-) + acetoacetyl-CoA  (intracellular)
   Genes: MetaCyc_GHFL_1550_MONOMER or MetaCyc_GHFL_1551_MONOMER

531. MNXR63284_i, EC 1.1.1.36
   H(+) + NADPH + acetoacetyl-CoA ⇌ (R)-3-hydroxybutanoyl-CoA(4-) + NADP(+)  (intracellular)
   Genes: MetaCyc_GHFL_1810_MONOMER or MetaCyc_GHFL_4868_MONOMER

532. MNXR63991_i, EC 2.3.1.-
   CoA + a poly-β-hydroxybutyrate ⇌ (R)-3-hydroxybutanoyl-CoA(4-) + a poly-β-hydroxybutyrate  (intracellular)
   Genes: MetaCyc_GHFL_4818_MONOMER

533. MNXR61633_i, EC 3.1.1.75
   (R)-3-hydroxybutanoate + a poly-β-hydroxybutyrate ⇌ H2O + a poly-β-hydroxybutyrate  (intracellular)
   Genes: MetaCyc_GHFL_1344_MONOMER

534. MNXR62742_i, EC 1.1.1.100
   H(+) + NADPH + a 3-oxo-docosapentaenoyl [acp] ⇌ NADP(+) + 3R-hydroxy-docosapentaenoyl [acp]  (intracellular)

535. MNXR23876_i, EC 1.3.1.39
   H(+) + NADPH + a trans dodec-2-enoyl-[acp] ⇌ NADP(+) + a dodecanoyl-[acp]  (intracellular)
   Genes: MetaCyc_GHFL_1575_MONOMER or MetaCyc_GHFL_1931_MONOMER or MetaCyc_GHFL_3352_MONOMER or MetaCyc_GHFL_4041_MONOMER

536. MNXR63796_i, EC 2.3.1.41
   H(+) + a dodecanoyl-[acp] + malonyl-CoA ⇌ CoA + CO(2) + a 3-oxo-myristoyl-[acp]  (intracellular)
   Genes: MetaCyc_GHFL_1575_MONOMER or MetaCyc_GHFL_1931_MONOMER or MetaCyc_GHFL_2475_MONOMER or MetaCyc_GHFL_2479_MONOMER or MetaCyc_GHFL_3352_MONOMER or MetaCyc_GHFL_3452_MONOMER or MetaCyc_GHFL_4041_MONOMER

537. MNXR61462_i, EC 1.2.2.4
   2 H(+) + 2 ferrocytochrome b-561 + CO(2) ⇌ 2 ferricytochrome b-561 + H2O + carbon monoxide  (intracellular)
   Genes: MetaCyc_GHFL_609_MONOMER

538. MNXR57132_i, EC 1.2.7.4
   H(+) + CO(2) + reduced ferredoxin ⇌ oxidized ferredoxin + H2O + carbon monoxide  (intracellular)
   Genes: MetaCyc_GHFL_609_MONOMER

539. MNXR61853_i, EC 2.3.1.169
   CoA + a [methyl-Co(III) corrinoid Fe-S protein] + carbon monoxide ⇌ acetyl-CoA(4-) + a [Co(I) corrinoid Fe-S protein]  (intracellular)

540. MNXR20546_i, EC 2.1.1.258
   5-methyltetrahydrofolate(2-) + a [Co(I) corrinoid Fe-S protein] ⇌ (6S)-5,6,7,8-tetrahydrofolate + a [methyl-Co(III) corrinoid Fe-S protein]  (intracellular)

541. MNXR62026_i, EC 2.1.2.9
   (6S)-5,6,7,8-tetrahydrofolate + N-formylmethionyl-tRNA(fMet) ⇌ 10-formyltetrahydrofolate(2-) + L-methionyl-tRNA(fMet)  (intracellular)
   Genes: MetaCyc_GHFL_2804_MONOMER

542. R09093
   (6R)-5,10-methylenetetrahydrofolate + H2O ⇌ formaldehyde + (6S)-5,6,7,8-tetrahydrofolate  (intracellular)

543. methanol:hydrogen-peroxide oxidoreductase, EC 1.11.1.21, 1.11.1.6, 1.11.1.7
   2 H2O + formaldehyde ⇌ methanol + hydrogen peroxide  (intracellular)
   Genes: BMASAVP1_0190 or BMASAVP1_A0308

544. MNXR62022_i, EC 3.1.1.61
   methanol + peptidyl-glutamate ⇌ a protein-L-glutamate--O5-methyl-ester + H2O  (intracellular)
   Genes: MetaCyc_GHFL_3428_MONOMER or MetaCyc_GHFL_4934_MONOMER

545. MNXR61903_i, EC 2.1.1.80
   S-adenosyl-L-methionine + peptidyl-glutamate ⇌ a protein-L-glutamate--O5-methyl-ester + S-adenosyl-L-homocysteine  (intracellular)
   Genes: MetaCyc_GHFL_3430_MONOMER or MetaCyc_GHFL_3431_MONOMER

546. R02961, EC 2.1.1.72
   H(+) + DNA-6-Methyl-Amino-Purines + S-adenosyl-L-homocysteine ⇌ DNA-Adenines + S-adenosyl-L-methionine  (intracellular)
   Genes: MetaCyc_GHFL_5181_MONOMER

547. MNXR36765_i, EC 2.1.1.131
   2 H(+) + precorrin-4(8-) + S-adenosyl-L-homocysteine ⇌ S-adenosyl-L-methionine + precorrin-3B  (intracellular)
   Genes: MetaCyc_GHFL_1606_MONOMER

548. MNXR37816_i, EC 2.1.1.131
   H(+) + S-adenosyl-L-methionine + cobalt-precorrin-3 ⇌ S-adenosyl-L-homocysteine + cobalt-precorrin-4  (intracellular)
   Genes: MetaCyc_GHFL_1606_MONOMER

549. MNXR37817_i, EC 2.1.1.133
   S-adenosyl-L-homocysteine + cobalt-precorrin-5A ⇌ S-adenosyl-L-methionine + cobalt-precorrin-4  (intracellular)
   Genes: MetaCyc_GHFL_1599_MONOMER

550. MNXR35271_i, EC 2.1.1.64
   H(+) + S-adenosyl-L-homocysteine + ubiquinol-9 ⇌ S-adenosyl-L-methionine + 3-demethylubiquinol-9  (intracellular)
   Genes: MetaCyc_GHFL_2582_MONOMER

551. RXN-13826
   precorrin-7: C44H52N4O14 + S-adenosyl-L-methionine ⇌ precorrin-8X(7-) + S-adenosyl-L-homocysteine + 2 H(+)  (intracellular)
   Genes: MetaCyc_GHFL_1602_MONOMER

552. RXN-13824
   precorrin-6B + S-adenosyl-L-methionine ⇌ precorrin-7: C44H52N4O14 + S-adenosyl-L-homocysteine + CO(2) + 3 H(+)  (intracellular)
   Genes: MetaCyc_GHFL_1602_MONOMER

553. MNXR23718_i, EC 2.1.1.64
   H(+) + ubiquinol-7 + S-adenosyl-L-homocysteine ⇌ S-adenosyl-L-methionine + 3-demethylubiquinol-7  (intracellular)
   Genes: MetaCyc_GHFL_2582_MONOMER

554. MNXR1632_i, EC 2.1.1.64
   H(+) + S-adenosyl-L-homocysteine + ubiquinol-8 ⇌ S-adenosyl-L-methionine + 3-demethylubiquinol-8  (intracellular)
   Genes: MetaCyc_GHFL_3588_MONOMER or MetaCyc_GHFL_3423_MONOMER

555. MNXR13760_i, EC 2.1.1.64
   H(+) + S-adenosyl-L-homocysteine + ubiquinol-6 ⇌ S-adenosyl-L-methionine + 3-demethylubiquinol-6  (intracellular)
   Genes: MetaCyc_GHFL_2582_MONOMER

556. MNXR5286_i, EC 2.1.1.107
   H(+) + 2 S-adenosyl-L-homocysteine + precorrin-2(7-) ⇌ 2 S-adenosyl-L-methionine + uroporphyrinogen III(8-)  (intracellular)
   Genes: MetaCyc_GHFL_2283_MONOMER or MetaCyc_GHFL_2343_MONOMER or MetaCyc_GHFL_3618_MONOMER

557. MNXR23725_i, EC 2.1.1.64
   H(+) + S-adenosyl-L-homocysteine + ubiquinol-10 ⇌ S-adenosyl-L-methionine + 3-demethylubiquinol-10  (intracellular)

558. MNXR57541_i, EC 2.1.1.221
   H(+) + S-adenosyl-L-homocysteine + N1-methylguanine9 in tRNA ⇌ guanine9 in tRNA + S-adenosyl-L-methionine  (intracellular)
   Genes: MetaCyc_GHFL_2543_MONOMER

559. MNXR57540_i, EC 2.1.1.228
   H(+) + S-adenosyl-L-homocysteine + N1-methylguanine37 in tRNA ⇌ guanine37 in tRNA + S-adenosyl-L-methionine  (intracellular)
   Genes: MetaCyc_GHFL_2543_MONOMER

560. MNXR20781_i, EC 1.97.1.-
   S-adenosyl-L-methionine + an inactive ribonucleoside triphosphate reductase ⇌ an active ribonucleoside triphosphate reductase + 5'-deoxyadenosine + L-methionine zwitterion  (intracellular)
   Genes: MetaCyc_GHFL_2385_MONOMER

561. MNXR61474_i, EC 1.8.4.12
   thioredoxin + a protein-L-methionine-(R)-S-oxide ⇌ thioredoxin disulfide + H2O + L-methionine zwitterion  (intracellular)
   Genes: MetaCyc_GHFL_1933_MONOMER

562. L-methionine:thioredoxin-disulfide S-oxidoreductase [L-methionine (R)-S-oxide-forming], EC 1.8.4.14
   thioredoxin + L-methionine (R)-S-oxide zwitterion ⇌ thioredoxin disulfide + H2O + L-methionine zwitterion  (intracellular)
   Genes: MetaCyc_GHFL_1933_MONOMER

563. 2'-Deoxyribonucleoside diphosphate:oxidized-thioredoxin 2'-oxidoreductase, EC 1.17.4.1
   thioredoxin + ribonucleoside diphosphate ⇌ thioredoxin disulfide + H2O + 2'-deoxyribonucleoside diphosphate  (intracellular)
   Genes: MetaCyc_GHFL_431_MONOMER or MetaCyc_GHFL_432_MONOMER

564. MNXR64198_i
   thioredoxin ⇌ thioredoxin disulfide + 2 e(-)  (intracellular)

565. MNXR49698_i, EC 2.1.1.-
   S-adenosyl-L-homocysteine + a methylated methyl acceptor ⇌ S-adenosyl-L-methionine + a demethylated methyl acceptor  (intracellular)

566. MNXR24845_i, EC 2.1.1.33
   S-adenosyl-L-homocysteine + N7-methylguanine46 in tRNA ⇌ guanine46 in tRNA + S-adenosyl-L-methionine  (intracellular)
   Genes: MetaCyc_GHFL_744_MONOMER

567. R03758, EC 1.1.1.103
   2 H(+) + L-2-amino-3-oxobutanoate ⇌ ammonioacetone + CO(2)  (intracellular)

568. MNXR62871_i, EC 4.1.1.-
   H(+) + 3-oxo monocarboxylic acid ⇌ CO(2) + methyl ketone  (intracellular)

569. MNXR63219_i
   H(+) + a 2(R)-hydroperoxy fatty acid ⇌ CO(2) + H2O + fatty aldehyde  (intracellular)

570. MNXR3069_i, EC 1.1.1.42
   D-threo-isocitrate(3-) + NADP(+) ⇌ CO(2) + 2-oxoglutarate + NADPH  (intracellular)
   Genes: MetaCyc_GHFL_685_MONOMER

571. 3-methyl-2-oxobutanoate:NAD+ oxidoreductase (CoA-mehtylpropanoylating), EC 1.2.1.25
   CoA + 3-methyl-2-oxobutanoate + NAD(+) ⇌ NADH(2-) + CO(2) + isobutyryl-CoA  (intracellular)
   Genes: MetaCyc_GHFL_4566_MONOMER

572. MNXR22886_i, EC 4.1.1.72
   H(+) + 3-methyl-2-oxobutanoate ⇌ CO(2) + isobutyraldehyde  (intracellular)

573. (S)-3-methyl-2-oxopentanoate:NAD+ 2-oxidoreductase (CoA-methylbutanoylating), EC 1.2.1.-, 1.2.1.25
   CoA + (S)-3-methyl-2-oxovalerate + NAD(+) ⇌ NADH(2-) + CO(2) + 2-methylbutanoyl-CoA  (intracellular)
   Genes: MetaCyc_GHFL_4566_MONOMER

574. MNXR63788_i, EC 2.3.1.41
   H(+) + a palmitoyl-[acp] + malonyl-CoA ⇌ a 3-oxo-stearoyl-[acp] + CoA + CO(2)  (intracellular)
   Genes: MetaCyc_GHFL_2475_MONOMER or MetaCyc_GHFL_2479_MONOMER or MetaCyc_GHFL_3452_MONOMER